Transport, extracellular in an organism or community that the file does not name
Subsystem of GCF_051064475.1 (pascalaldo/bigg_models_data), a genome-scale metabolic model of an organism or community that the file does not name. It holds 29 reactions and 51 genes.
The model file names no subsystems; reactions are grouped by the subsystem or pathway that their identifiers have in BiGG, VMH, KEGG or MetaCyc, so a group may be only a fragment of its pathway.

reaction | equation | compartment | EC | gene rule | PMID
ACALDt: Acetaldehyde reversible transport | Acetaldehyde [extracellular space] ⇌ Acetaldehyde [cytosol] | several | - | none (spontaneous) | -
ACMANApts: N-acetyl-D-mannosamine transport via PTS | N-Acetyl-D-mannosamine [extracellular space] + Phosphoenolpyruvate [cytosol] → N-Acetyl-D-mannosamine 6-phosphate [cytosol] + Pyruvate [cytosol] | several | - | CLOINNGCF_051064475_16410 or (CLOINNGCF_051064475_13545 and CLOINNGCF_051064475_21715) | -
ACNAMt2: N-acetylneuraminate proton symport | N-Acetylneuraminate [extracellular space] + H+ [extracellular space] → N-Acetylneuraminate [cytosol] + H+ [cytosol] | several | - | CLOINNGCF_051064475_02040 | -
ALAt2r: L alanine reversible transport via proton symport | L-Alanine [extracellular space] + H+ [extracellular space] → L-Alanine [cytosol] + H+ [cytosol] | several | - | CLOINNGCF_051064475_03015 or CLOINNGCF_051064475_16010 | -
ALAt4: Alanine-Sodium symporter | L-Alanine [extracellular space] + Sodium [extracellular space] → L-Alanine [cytosol] + Sodium [cytosol] | several | - | CLOINNGCF_051064475_03015 or CLOINNGCF_051064475_16010 | -
BTNt2i: Biotin uptake | Biotin [extracellular space] + H+ [extracellular space] → Biotin [cytosol] + H+ [cytosol] | several | - | CLOINNGCF_051064475_20680 | -
BZt: Benzoate transport (diffusion) | Benzoate [extracellular space] ⇌ Benzoate [cytosol] | several | - | none (spontaneous) | -
CO2t: CO2 transporter via diffusion | CO2 [extracellular space] ⇌ CO2 [cytosol] | several | - | none (spontaneous) | -
DCYTt2: Deoxycytidine transport in via proton symport | Deoxycytidine [extracellular space] + H+ [extracellular space] → Deoxycytidine [cytosol] + H+ [cytosol] | several | - | - | -
DRIBabc: Deoxyribose transport via ABC system | ATP [cytosol] + Deoxyribose [extracellular space] + H2O [cytosol] → ADP [cytosol] + Deoxyribose [cytosol] + H+ [cytosol] + Phosphate [cytosol] | several | - | CLOINNGCF_051064475_10980 and CLOINNGCF_051064475_15215 | -
FE2t: Iron  II  transport | Fe2+ [extracellular space] → Fe2+ [cytosol] | several | - | CLOINNGCF_051064475_03985 or CLOINNGCF_051064475_13175 or CLOINNGCF_051064475_13180 or CLOINNGCF_051064475_14945 or CLOINNGCF_051064475_16025 or CLOINNGCF_051064475_16370 or CLOINNGCF_051064475_16375 or CLOINNGCF_051064475_16380 or CLOINNGCF_051064475_17530 | -
FRUpts2: Fructose transport via PEP:Pyr PTS (f6p generating) | D-Fructose [extracellular space] + Phosphoenolpyruvate [cytosol] → D-Fructose 6-phosphate [cytosol] + Pyruvate [cytosol] | several | - | CLOINNGCF_051064475_07715 or (CLOINNGCF_051064475_01215 and CLOINNGCF_051064475_15140) or (CLOINNGCF_051064475_11530 and CLOINNGCF_051064475_11535) or (CLOINNGCF_051064475_00915 and CLOINNGCF_051064475_01210 and CLOINNGCF_051064475_23310) or (CLOINNGCF_051064475_03945 and CLOINNGCF_051064475_19165 and CLOINNGCF_051064475_20045) or (CLOINNGCF_051064475_04295 and CLOINNGCF_051064475_09785 and CLOINNGCF_051064475_21830 and CLOINNGCF_051064475_23485) or (CLOINNGCF_051064475_07230 and CLOINNGCF_051064475_17035 and CLOINNGCF_051064475_19410 and CLOINNGCF_051064475_19415) or (CLOINNGCF_051064475_16475 and CLOINNGCF_051064475_16485 and CLOINNGCF_051064475_16490 and CLOINNGCF_051064475_16495) | -
GLYt2r: Glycine reversible transport via proton symport | Glycine [extracellular space] + H+ [extracellular space] → Glycine [cytosol] + H+ [cytosol] | several | - | CLOINNGCF_051064475_16010 | -
GUAt: Guanine transport | Guanine [extracellular space] ⇌ Guanine [cytosol] | several | - | CLOINNGCF_051064475_10710 | -
GUAt2r: Guanine reversible transport via proton symport | Guanine [extracellular space] + H+ [extracellular space] → Guanine [cytosol] + H+ [cytosol] | several | - | CLOINNGCF_051064475_21600 | -
H2Ot: H2O transport via diffusion | H2O [extracellular space] ⇌ H2O [cytosol] | several | - | none (spontaneous) | -
HXANt2r: Hypoxanthine reversible transport via proton symport | H+ [extracellular space] + Hypoxanthine [extracellular space] → H+ [cytosol] + Hypoxanthine [cytosol] | several | - | CLOINNGCF_051064475_21600 | -
Kt2r: Potassium reversible transport  via proton symport | H+ [extracellular space] + Potassium [extracellular space] → H+ [cytosol] + Potassium [cytosol] | several | - | CLOINNGCF_051064475_04465 | -
MALTt2: Maltose transport in via proton symport | H+ [extracellular space] + Maltose [extracellular space] → H+ [cytosol] + Maltose [cytosol] | several | - | CLOINNGCF_051064475_02040 | -
MANt2: D mannose transport in via proton symport | H+ [extracellular space] + D-Mannose [extracellular space] → H+ [cytosol] + D-Mannose [cytosol] | several | - | CLOINNGCF_051064475_02040 | -
NH4t: Ammonia reversible transport | Ammonium [extracellular space] ⇌ Ammonium [cytosol] | several | - | CLOINNGCF_051064475_06505 | -
PHEMEt: Heme transport | Protoheme [extracellular space] ⇌ Protoheme [cytosol] | several | - | CLOINNGCF_051064475_15370 | -
SPMDt3i: Spermidine transport in via proton antiport | H+ [extracellular space] + Spermidine [cytosol] → H+ [cytosol] + Spermidine [extracellular space] | several | - | CLOINNGCF_051064475_11955 | -
SUCRt2: Sucrose transport in via proton symport | H+ [extracellular space] + Sucrose [extracellular space] → H+ [cytosol] + Sucrose [cytosol] | several | - | CLOINNGCF_051064475_02040 | -
THYMt: Thymine reversible transport via facilated diffusion | Thymine [extracellular space] ⇌ Thymine [cytosol] | several | - | CLOINNGCF_051064475_10710 | -
URAt: Uracil transport via facilated diffusion | Uracil [extracellular space] ⇌ Uracil [cytosol] | several | - | CLOINNGCF_051064475_10710 | -
XYLt: D xylose reversible transport | D-Xylose [extracellular space] ⇌ D-Xylose [cytosol] | several | - | CLOINNGCF_051064475_01470 and CLOINNGCF_051064475_01475 and CLOINNGCF_051064475_05365 and CLOINNGCF_051064475_19050 | -
Boundary reactions, extracellular space, both ways: L-Arabinose.
Boundary reactions, cytosol, both ways: D-Aspartate.

Genes: CLOINNGCF_051064475_16410, CLOINNGCF_051064475_13545, CLOINNGCF_051064475_21715, CLOINNGCF_051064475_02040, CLOINNGCF_051064475_03015, CLOINNGCF_051064475_16010, CLOINNGCF_051064475_20680, CLOINNGCF_051064475_10980, CLOINNGCF_051064475_15215, CLOINNGCF_051064475_03985, CLOINNGCF_051064475_13175, CLOINNGCF_051064475_13180, CLOINNGCF_051064475_14945, CLOINNGCF_051064475_16025, CLOINNGCF_051064475_16370, CLOINNGCF_051064475_16375, CLOINNGCF_051064475_16380, CLOINNGCF_051064475_17530, CLOINNGCF_051064475_07715, CLOINNGCF_051064475_01215, CLOINNGCF_051064475_15140, CLOINNGCF_051064475_11530, CLOINNGCF_051064475_11535, CLOINNGCF_051064475_00915, CLOINNGCF_051064475_01210, CLOINNGCF_051064475_23310, CLOINNGCF_051064475_03945, CLOINNGCF_051064475_19165, CLOINNGCF_051064475_20045, CLOINNGCF_051064475_04295, CLOINNGCF_051064475_09785, CLOINNGCF_051064475_21830, CLOINNGCF_051064475_23485, CLOINNGCF_051064475_07230, CLOINNGCF_051064475_17035, CLOINNGCF_051064475_19410, CLOINNGCF_051064475_19415, CLOINNGCF_051064475_16475, CLOINNGCF_051064475_16485, CLOINNGCF_051064475_16490, CLOINNGCF_051064475_16495, CLOINNGCF_051064475_10710, CLOINNGCF_051064475_21600, CLOINNGCF_051064475_04465, CLOINNGCF_051064475_06505, CLOINNGCF_051064475_15370, CLOINNGCF_051064475_11955, CLOINNGCF_051064475_01470, CLOINNGCF_051064475_01475, CLOINNGCF_051064475_05365, CLOINNGCF_051064475_19050